One subsystem of Model Exported from COBRA Toolbox (emilpaulitz/PCM), a genome-scale metabolic model of an organism or community that the file does not name: 6 reactions and 3 genes.

1. acyl-CoA:1-acyl-sn-glycerol-3-phosphate 2-O-acyltransferase
   Phosphatidate + CoA => Acyl-CoA + 1-Acyl-sn-glycerol 3-phosphate  (chloroplast)
   Genes: ATShahdara_4G37530
   Note: Imported from aragem model, gpr from Uniprot

2. acyl-CoA:sn-glycerol-3-phosphate 1-O-acyltransferase
   Acyl-CoA + sn-Glycerol 3-phosphate => 2 H+, proton + 1-Acyl-sn-glycerol 3-phosphate + CoA  (chloroplast)
   Genes: ATShahdara_1G38720

3. ATP:glycerol 3-phosphotransferase (reversible)
   Adenosine 5-diphosphate + H+, proton + sn-Glycerol 3-phosphate => Adenosine 5-triphosphate + Glycerol  (chloroplast)
   Note: Evidence and GPR from Uniprot or BRENDA

4. ATP:glycerol 3-phosphotransferase
   Adenosine 5-triphosphate + Glycerol => Adenosine 5-diphosphate + H+, proton + sn-Glycerol 3-phosphate  (chloroplast)
   Note: Evidence and GPR from Uniprot or BRENDA

5. acyl-CoA:sn-glycerol-3-phosphate 1-O-acyltransferase (reversible)
   2 H+, proton + 1-Acyl-sn-glycerol 3-phosphate + CoA => Acyl-CoA + sn-Glycerol 3-phosphate  (chloroplast)
   Genes: ATShahdara_1G38720

6. UDP-sulfoquinovose synthase, EC 3.13.1.1
   UDP-Glucose + H+, proton + Sulfite => H2O, water + UDP-6-sulfoquinovose  (chloroplast)
   Genes: ATShahdara_4G40000
   KEGG R05775

Subsystem: glycerolipid metabolism